Amino acids and related molecules in Staphylococcus hominis subsp hominis C80
Subsystem of EMBL GEMs Staphylococcus hominis subsp hominis C80, a genome-scale metabolic model of Staphylococcus hominis subsp hominis C80. It holds 9 reactions and 5 genes.
The model file names no subsystems; reactions are grouped by the subsystem or pathway that their identifiers have in BiGG, VMH, KEGG or MetaCyc, so a group may be only a fragment of its pathway.

- N2-Acetyl-L-ornithine + H2O => Acetate + L Ornithine in the cytosol. Acetylornithine deacetylase (EC 3.5.1.14, 3.5.1.16), encoded by WP_002454873.1.
- 2-Oxoglutarate + L Ornithine => L-Glutamate + L-Glutamate 5-semialdehyde in the cytosol. Ornithine transaminase (EC 2.6.1.13), no gene assigned.
- (R)-2,3-Dihydroxy-3-methylpentanoate => H2O + R 2 Oxo 3 methylpentanoate in the cytosol. Dihydroxy acid dehydratase  2 3 dihydroxy 3 methylpentanoate, no gene assigned.
- H2O + L-Isoleucine + Nicotinamide adenine dinucleotide <=> H+ + Nicotinamide adenine dinucleotide - reduced + Ammonium + R 2 Oxo 3 methylpentanoate in the cytosol. Isoleucine dehydrogenase (EC 1.4.1.20, 1.4.1.9), encoded by WP_002449161.1.
- Reduced glutathione + H2O <=> Cys-Gly + L-Glutamate in the extracellular space. Gamma glutamyltransferase (EC 3.4.19, 3.4.19.13), encoded by WP_002454841.1.
- Reduced thioredoxin + L methionine R oxide => H2O + L-Methionine + Oxidized thioredoxin in the cytosol. L methionine R oxide reductase  trdrd, encoded by WP_002449905.1.
- Hydrogen peroxide + L-Methionine => H2O + L methionine R oxide in the cytosol. L methionine R oxide  H2O2, encoded by WP_002449905.1.
- Hydrogen peroxide + L-Methionine => H2O + L Methionine S oxide in the cytosol. L methionine S oxide reductase  H2O2, encoded by WP_037554429.1.
- Reduced thioredoxin + L Methionine S oxide => H2O + L-Methionine + Oxidized thioredoxin in the cytosol. L methionine S oxide reductase  trdrd (EC 1.8.4.13, 1.8.4.14), encoded by WP_037554429.1.

Genes: WP_002454873.1, WP_002454841.1, WP_002449161.1, WP_002449905.1, WP_037554429.1